One subsystem of Path2Models BMID000000142241, a genome-scale metabolic model of Leptospirillum ferriphilum (strain ML-04): 10 reactions and 12 genes.
The model assigns no subsystems; reactions are grouped by the KEGG pathway of their KEGG reaction, so a group may be only a fragment of its pathway. Arrows are two-way because the pipeline did not curate directions.

- H2O + L-isoleucine zwitterion + dioxygen ⇌ NH4(+) + hydrogen peroxide + (S)-3-methyl-2-oxovalerate in the intracellular. L-Isoleucine:oxygen oxidoreductase (deaminating) (EC 1.4.3.2), encoded by LFML04_0136 or LFML04_0430.
- 2-oxoglutarate + L-isoleucine zwitterion ⇌ (S)-3-methyl-2-oxovalerate + L-glutamate in the intracellular. L-Isoleucine:2-oxoglutarate aminotransferase (EC 2.6.1.42, 2.6.1.67), encoded by LFML04_0136 or LFML04_0430.
- 2 H(+) + (S)-3-methyl-2-oxovalerate + Thiamine diphosphate ⇌ CO(2) + 2-Methyl-1-hydroxybutyl-TPP in the intracellular. R07603 (EC 1.2.4.4), encoded by LFML04_0159 or LFML04_1324.
- H(+) + [Dihydrolipoyllysine-residue (2-methylpropanoyl)transferase] S-(2-methylbutanoyl)dihydrolipoyllysine + Thiamine diphosphate ⇌ 2-Methyl-1-hydroxybutyl-TPP + Enzyme N6-(lipoyl)lysine in the intracellular. R07604 (EC 1.2.4.4), encoded by LFML04_0159 or LFML04_1324.
- H(+) + NADH(2-) + Enzyme N6-(lipoyl)lysine ⇌ dihydrolipoylprotein + NAD(+) in the intracellular. enzyme N6-(dihydrolipoyl)lysine:NAD+ oxidoreductase (EC 1.8.1.4), encoded by LFML04_0159 or LFML04_1324 or LFML04_1773 or LFML04_1774 or LFML04_2416 or LFML04_2417 or LFML04_2418 or LFML04_2422 or LFML04_2423 or LFML04_2424.
- dihydrolipoylprotein + 2-methylbutanoyl-CoA ⇌ CoA + [Dihydrolipoyllysine-residue (2-methylpropanoyl)transferase] S-(2-methylbutanoyl)dihydrolipoyllysine in the intracellular. (S)-2-methylbutanoyl-CoA:enzyme N6-(dihydrolipoyl)lysine S-(2-methylbutanoyl)transferase (EC 2.3.1.168), encoded by LFML04_0159 or LFML04_1324.
- H(+) + NADH(2-) + NH4(+) + 4-methyl-2-oxopentanoate ⇌ L-leucine zwitterion + H2O + NAD(+) in the intracellular. L-leucine:NAD+ oxidoreductase (deaminating) (EC 1.4.1.9), encoded by LFML04_0136 or LFML04_0430.
- 4-methyl-2-oxopentanoate + L-glutamate ⇌ L-leucine zwitterion + 2-oxoglutarate in the intracellular. L-Leucine:2-oxoglutarate aminotransferase (EC 2.6.1.42, 2.6.1.6, 2.6.1.67), encoded by LFML04_0136 or LFML04_0430.
- 3-methyl-2-oxobutanoate + L-glutamate ⇌ L-valine zwitterion + 2-oxoglutarate in the intracellular. L-Valine:2-oxoglutarate aminotransferase (EC 2.6.1.42, 2.6.1.6), encoded by LFML04_0136 or LFML04_0430.
- H(+) + NADH(2-) + NH4(+) + 3-methyl-2-oxobutanoate ⇌ L-valine zwitterion + H2O + NAD(+) in the intracellular. L-Valine:NAD+ oxidoreductase(deaminating) (EC 1.4.1.23, 1.4.1.9), encoded by LFML04_0136 or LFML04_0430.

Genes: LFML04_0159, LFML04_1324, LFML04_1773, LFML04_1774, LFML04_2416, LFML04_2417, LFML04_2418, LFML04_2422, LFML04_2423, LFML04_2424, LFML04_0136, LFML04_0430

Subsystem: Valine, leucine and isoleucine degradation